Alternate Carbon and Nitrogen source, Ectoine Metabolism in Pseudomonas putida KT2440
Subsystem of iJN1462 (nk17111025-hub/ATCC23270-GEM), a genome-scale metabolic model of Pseudomonas putida KT2440. It holds 4 reactions and 6 genes.
The model file names no subsystems; reactions are grouped by the subsystem or pathway that their identifiers have in BiGG, VMH, KEGG or MetaCyc, so a group may be only a fragment of its pathway.

1. ectoine hydrolase (ECTOH)
   L_Ectoine + H2O => N alpha AcetylL 2 4 diaminobutyrate  (cytosol)
   Genes: PP_4432

2. N acetyl diamonbutyric acid acylase (AAC24DABA)
   N alpha AcetylL 2 4 diaminobutyrate + H2O => L 2 4 Diaminobutanoate + Acetate + H  (cytosol)
   Genes: PP_4423

3. DABA aminotransferase (DABAAT2)
   L 2 4 Diaminobutanoate + 2_Oxoglutarate + H <=> L Aspartate 4 semialdehyde + L_Glutamate  (cytosol)
   Genes: PP_2800 or pvdH or PP_4421

4. L aspartate semialdehyde dehydrogenase NADP (ASPSALy)
   L Aspartate 4 semialdehyde + H2O + NADP+ => L_Aspartate + 2 H + Nicotinamide adenine dinucleotide phosphate reduced  (cytosol)
   Genes: gabD-II

Genes: PP_4423, gabD-II, PP_2800, pvdH, PP_4421, PP_4432